Aromatic Compound degradation in an organism or community that the file does not name
Subsystem of SRR9220299.asm1 (Gibbons-Lab/2021_microbiome_course_data), a genome-scale metabolic model of an organism or community that the file does not name. It holds 4 reactions and 2 genes.
The model file names no subsystems; reactions are grouped by the subsystem or pathway that their identifiers have in BiGG, VMH, KEGG or MetaCyc, so a group may be only a fragment of its pathway.

- Benzyl alcohol + NAD+ ⇌ Benzaldehyde + H+ + NADH in the cytosol. Benzyl alcohol dehydrogenase (EC 1.1.1.1, 1.1.1.21, 1.1.1.90), encoded by k141_286_2. KEGG R01487, R01763; MetaNetX MNXR96362.
- (Hydroxymethylphenyl)succinyl-CoA + NAD+ ⇌ H+ + NADH + O-Succinylbenzoyl-CoA in the cytosol. 2-[hydroxy(phenyl)methyl]-succinyl-CoA dehydrogenase, encoded by k141_328_27. MetaNetX MNXR100668.
- CoA + 4 H+ + O-Succinylbenzoyl-CoA ⇌ Benzoyl-CoA + Succinyl-CoA in the cytosol. Benzoylsuccinyl-CoA thiolase, no gene assigned. MetaNetX MNXR96324.
- Benzoate + 4 H+ + Succinyl-CoA ⇌ Benzoyl-CoA + Succinate in the cytosol. Succinyl:benzoate CoA transferase, no gene assigned. MetaNetX MNXR104614.

Genes: k141_286_2, k141_328_27